Ether lipid metabolism - Vibrio parahaemolyticus RIMD 2210633
KEGG pathway vpa00565
Organism: Vibrio parahaemolyticus RIMD 2210633 (Prokaryotes > Bacteria > other Gammaproteobacteria > Vibrio)
The steps and any description are KEGG's general ones. This genome's genes are matched to them by orthology.
Class: Metabolism > Lipid metabolism

[Genes]
  VP1260: outer membrane phospholipase, chain
  VPA0788: putative outer membrane phospholipase
